Lactobacillus paracasei subsp. paracasei Lpp223 (Tjmoutinho/Lactobacillus): D-Glutamine and D-glutamate metabolism
Organism: Lacticaseibacillus paracasei subsp. paracasei Lpp223
3 reactions and 3 genes.
The model file names no subsystems; reactions are grouped by the subsystem or pathway that their identifiers have in BiGG, VMH, KEGG or MetaCyc, so a group may be only a fragment of its pathway.

1. glutamate racemase (rxn00193_c), EC 5.1.1.3
   L-Glutamate <-> D-Glutamate  (cytosol)
   Genes: 1256224_._3_._peg_._226 or 1256224_._3_._peg_._447

2. UDP-N-acetylmuramoyl-L-alanine:D-glutamate ligase(ADP-forming) (rxn02008_c), EC 6.3.2.9
   ATP + D-Glutamate + UDP-N-acetylmuramoyl-L-alanine -> ADP + Phosphate + H+ + UDP-N-acetylmuramoyl-L-alanyl-D-glutamate  (cytosol)
   Genes: 1256224_._3_._peg_._2248

3. UDP-N-acetylmuramate:L-alanine ligase (ADP-forming) (rxn02286_c), EC 6.3.2.8
   ATP + L-Alanine + UDP-MurNAc -> ADP + Phosphate + H+ + UDP-N-acetylmuramoyl-L-alanine  (cytosol)